Tepidimicrobiaceae_MAG_09__testmultiplegenomes_RAST_fbamodel_SEED_model (TheMEMOLab/SalmonMicrobialGenomeAtlas_SMGA): Streptomycin biosynthesis
Organism: an organism or community that the file does not name
5 reactions and 2 genes.
The model file names no subsystems; reactions are grouped by the subsystem or pathway that their identifiers have in BiGG, VMH, KEGG or MetaCyc, so a group may be only a fragment of its pathway.

- ATP + D-Glucose <=> ADP + H+ + D-glucose-6-phosphate in the cytosol_0. ATP:D-glucose 6-phosphotransferase (EC 2.7.1.1, 2.7.1.2), encoded by Tepidimicrobiaceae_MAG_09__testmultiplegenomes.RAST.CDS.280.
- Glucose-1-phosphate + TTP => PPi + dTDPglucose in the cytosol_0. dTTP:alpha-D-glucose-1-phosphate thymidylyltransferase (EC 2.7.7.24), encoded by Tepidimicrobiaceae_MAG_09__testmultiplegenomes.RAST.CDS.1484.
- dTDPglucose => H2O + dTDP-4-oxo-6-deoxy-D-glucose in the cytosol_0. dTDPglucose 4,6-hydro-lyase (EC 4.2.1.46), encoded by unknown gene.
- dTDP-4-oxo-6-deoxy-D-glucose => dTDP-4-oxo-L-rhamnose in the cytosol_0. dTDP-4-dehydro-6-deoxy-D-glucose 3,5-epimerase (EC 5.1.3.13), encoded by unknown gene.
- dTDP-4-oxo-L-rhamnose + H+ + NADPH => NADP + dTDP-rhamnose in the cytosol_0. dTDP-6-deoxy-L-mannose:NADP+ 4-oxidoreductase (EC 1.1.1.133), encoded by unknown gene.

Genes: Tepidimicrobiaceae_MAG_09__testmultiplegenomes.RAST.CDS.280, Tepidimicrobiaceae_MAG_09__testmultiplegenomes.RAST.CDS.1484